Th1_Cell_SpecificModel (HelikarLab/COMO): C5-branched dibasic acid metabolism
Organism: Homo sapiens
8 reactions and 3 genes.

- CoA + GTP + Itaconic Acid <=> GDP + Itaconyl Coenzyme A + Orthophosphate in the mitochondrion. Itaconate- Coenzyme A Ligase (GDP-Forming), Mitochondrial (EC 6.2.1.4), encoded by (SUCLG1) and (SUCLG2).
- CoA + GTP + Mesaconate <=> GDP + Mesaconyl Coenzyme A + Orthophosphate in the mitochondrion. Mesaconate- Coenzyme A Ligase (GDP-Forming) (EC 6.2.1.4), encoded by (SUCLG1) and (SUCLG2).
- H2O + Mesaconyl Coenzyme A => Acetyl Coenzyme A + Pyruvate in the mitochondrion. Mesaconyl Coenzyme A Pyruvate-Lyase (EC 4.1.3.25), no gene assigned. also EC 4.1.3.22 NCD
- (3S)-Citramalyl Coenzyme A <=> H2O + Mesaconyl Coenzyme A in the mitochondrion. Methylglutaconase, Mitochondrial, no gene assigned.
- H2O + Itaconyl Coenzyme A <=> (3S)-Citramalyl Coenzyme A in the mitochondrion. L-Citramalyl Coenzyme A Hydro-Lyase, Mitochondrial (EC 4.2.1.56), no gene assigned.
- (3S)-Citramalyl Coenzyme A => Acetyl Coenzyme A + Pyruvate in the mitochondrion. L-Citramalyl Coenzyme A Pyruvate-Lyase (EC 4.1.3.25), no gene assigned. also EC 4.1.3.22 NCD
- ATP + CoA + Itaconic Acid => ADP + Itaconyl Coenzyme A + Orthophosphate in the mitochondrion. Itaconate- Coenzyme A Ligase (ADP-Forming), Mitochondrial (EC 6.2.1.5), encoded by (SUCLG1) and (SUCLA2).
- ATP + CoA + Mesaconate => ADP + Mesaconyl Coenzyme A + Orthophosphate in the mitochondrion. Mesaconate- Coenzyme A Ligase (ADP-Forming), Mitochondrial (EC 6.2.1.5), encoded by (SUCLG1) and (SUCLA2).

Genes: SUCLG1, SUCLG2, SUCLA2